One subsystem of 2015_12_10_model (marichards/methanococcus), a genome-scale metabolic model of an organism or community that the file does not name: 9 reactions and 6 genes.

- ATP + Inosine <=> ADP + IMP in the cytosol. ATP:inosine 5'-phosphotransferase (EC 2.7.1.73), encoded by mmp0418.
- H2O + NAD + IMP <=> H+ + NADH + XMP in the cytosol. IMP:NAD+ oxidoreductase (EC 1.1.1.205), encoded by mmp0133.
- H2O + ATP + L-Glutamine + XMP => H+ + PPi + L-Glutamate + AMP + GMP in the cytosol. Xanthosine-5'-phosphate:L-glutamine amido-ligase (AMP-forming) (EC 6.3.5.2), encoded by mmp0894 and mmp1445.
- ATP + Guanosine <=> ADP + GMP in the cytosol. ATP:inosine 5'-phosphotransferase (EC 2.7.1.73), encoded by mmp0418.
- dATP + GMP => dADP + GDP in the cytosol. guanylate kinase (GMP:dATP) (EC 2.7.4.8), no gene assigned.
- ATP + dUDP <=> ADP + dUTP in the cytosol. ATP:nucleoside-diphosphate phosphatransferase (EC 2.7.4.6), encoded by mmp0283.
- H+ + AMP + Triphosphate => ADP + PPi in the cytosol. adenylate kinase (Inorganic triphosphate) (EC 2.7.4.3), no gene assigned.
- ATP + Adenosine => ADP + AMP in the cytosol. ATP:adenosine 5'-phosphotransferase (EC 2.7.1.20, 2.7.1.74), encoded by mmp0418.
- ATP + AMP => 2 ADP in the cytosol. ATP:AMP phosphotransferase (EC 2.7.4.3), encoded by mmp1031.

Subsystem: Purine Conversions